One subsystem of P. fluorescens SBW25 genome-scale model (Fxe/biomodels), a genome-scale metabolic model of an organism or community that the file does not name: 8 reactions.

1. putative fumarylacetoacetase__putative fumarylacetoacetate hydrolase family protein, EC 3.7.1.2
   4-fumaryl-acetoacetate + H2O -> acetoacetate + fumarate  (cytoplasm)

2. putative maleylacetoacetate isomerase, EC 5.2.1.2
   4-maleyl-acetoacetate -> 4-fumaryl-acetoacetate  (cytoplasm)

3. FolM; dihydromonapterin reductase, EC 1.5.1.33
   dihydro-monapterin + H+ + NADPH -> NADP+ + tetrahydromonapterin  (cytoplasm)

4. putative phenylalanine-4-hydroxylase, EC 1.14.16.1
   L-phenylalanine + O2 + tetrahydromonapterin -> L-tyrosine + pterin-4alpha-carbinolamine  (cytoplasm)

5. aminotransferase, EC 2.6.1.5
   alpha-ketoglutarate + L-tyrosine <-> L-glutamate + p-hydroxyphenylpyruvate  (cytoplasm)

6. putative 4-hydroxyphenylpyruvate dioxygenase, EC 1.13.11.27
   O2 + p-hydroxyphenylpyruvate -> CO2 + homogentisate  (cytoplasm)

7. homogentisate 1,2-dioxygenase, EC 1.13.11.5
   homogentisate + O2 -> 4-maleyl-acetoacetate  (cytoplasm)

8. PhhB; pterin recycling 4-alpha-carbinolamine dehydratase, EC 4.2.1.96
   pterin-4alpha-carbinolamine -> dihydro-monapterin + H2O  (cytoplasm)

Subsystem: Homogentisate Pathway